# Cardiolipin Biosynthesis CL(22:5(4Z,7Z,10Z,13Z,16Z)/16:1(9Z)/22:5(4Z,7Z,10Z,13Z,16Z)/22:5(4Z,7Z,10Z,13Z,16Z)) (SMP0029851, PW030728)

Organism: Homo sapiens
Category: Metabolic

## Summary
Cardiolipin (CL) is an important component of the inner mitochondrial membrane where it constitutes about 20% of the total lipid composition. It is essential for the optimal function of numerous enzymes that are involved in mitochondrial energy metabolism. (Wikipedia) Cardiolipin biosynthesis occurs mainly in the mitochondria, but there also exists an alternative synthesis route for CDP-diacylglycerol that takes place in the endoplasmic reticulum. This second route may supplement this pathway. All membrane-localized enzymes are coloured dark green in the image. First, dihydroxyacetone phosphate (or glycerone phosphate) from glycolysis is used by the cytosolic enzyme glycerol-3-phosphate dehydrogenase [NAD(+)] to synthesize sn-glycerol 3-phosphate. Second, the mitochondrial outer membrane enzyme glycerol-3-phosphate acyltransferase esterifies an acyl-group to the sn-1 position of sn-glycerol 3-phosphate to form 1-acyl-sn-glycerol 3-phosphate (lysophosphatidic acid or LPA). Third, the enzyme 1-acyl-sn-glycerol-3-phosphate acyltransferase converts LPA into phosphatidic acid (PA or 1,2-diacyl-sn-glycerol 3-phosphate) by esterifying an acyl-group to the sn-2 position of the glycerol backbone. PA is then transferred to the inner mitochondrial membrane to continue cardiolipin synthesis. Fourth, magnesium-dependent phosphatidate cytidylyltransferase catalyzes the conversion of PA into CDP-diacylglycerol. Fifth, CDP-diacylglycerol--glycerol-3-phosphate 3-phosphatidyltransferase synthesizes phosphatidylglycerophosphate (PGP). Sixth, phosphatidylglycerophosphatase and protein-tyrosine phosphatase dephosphorylates PGP to form phosphatidylglycerol (PG). Last, cardiolipin synthase catalyzes the synthesis of cardiolipin by transferring a phosphatidyl group from a second CDP-diacylglycerol to PG. It requires a divalent metal cation cofactor.

## Proteins
Phosphatidate cytidylyltransferase 2 (CDS2, O95674); Cardiolipin synthase (CRLS1, Q9UJA2); CDP-diacylglycerol--glycerol-3-phosphate 3-phosphatidyltransferase, mitochondrial (PGS1, Q32NB8); Glycerol-3-phosphate acyltransferase 1, mitochondrial (GPAM, Q9HCL2); Glycerol-3-phosphate dehydrogenase [NAD(+)], cytoplasmic (GPD1, P21695); Phosphatidylglycerophosphatase and protein-tyrosine phosphatase 1 (PTPMT1, Q8WUK0); 1-acyl-sn-glycerol-3-phosphate acyltransferase epsilon (AGPAT5, Q9NUQ2)

## Metabolites
CDP-DG(22:5(4Z,7Z,10Z,13Z,16Z)/16:1(9Z)); CDP-DG(22:5(4Z,7Z,10Z,13Z,16Z)/22:5(4Z,7Z,10Z,13Z,16Z)); CL(22:5(4Z,7Z,10Z,13Z,16Z)/16:1(9Z)/22:5(4Z,7Z,10Z,13Z,16Z)/22:5(4Z,7Z,10Z,13Z,16Z)); Coenzyme A; Cytidine monophosphate; Cytidine triphosphate; Dihydroxyacetone phosphate; Glycerol 3-phosphate; Hydrogen Ion; LPA(22:5(4Z,7Z,10Z,13Z,16Z)/0:0); NAD; NADH; Osbondoyl-CoA; PA(22:5(4Z,7Z,10Z,13Z,16Z)/16:1(9Z)); PG(22:5(4Z,7Z,10Z,13Z,16Z)/16:1(9Z)); PGP(22:5(4Z,7Z,10Z,13Z,16Z)/16:1(9Z)); Palmitoleyl-CoA; Phosphate; Pyrophosphate; Water

## Reactions
1. NADH + Dihydroxyacetone phosphate + Hydrogen Ion => NAD + Glycerol 3-phosphate; enzyme: Glycerol-3-phosphate dehydrogenase [NAD(+)], cytoplasmic (GPD1)
2. Osbondoyl-CoA + Glycerol 3-phosphate => Coenzyme A + LPA(22:5(4Z,7Z,10Z,13Z,16Z)/0:0); enzyme: Glycerol-3-phosphate acyltransferase 1, mitochondrial (GPAM)
3. LPA(22:5(4Z,7Z,10Z,13Z,16Z)/0:0) + Palmitoleyl-CoA => Coenzyme A + PA(22:5(4Z,7Z,10Z,13Z,16Z)/16:1(9Z)); enzyme: 1-acyl-sn-glycerol-3-phosphate acyltransferase epsilon (AGPAT5)
4. Cytidine triphosphate + PA(22:5(4Z,7Z,10Z,13Z,16Z)/16:1(9Z)) => CDP-DG(22:5(4Z,7Z,10Z,13Z,16Z)/16:1(9Z)) + Pyrophosphate; enzyme: Phosphatidate cytidylyltransferase 2 (CDS2); EC 2.7.7.41
5. CDP-DG(22:5(4Z,7Z,10Z,13Z,16Z)/16:1(9Z)) + Glycerol 3-phosphate => Cytidine monophosphate + PGP(22:5(4Z,7Z,10Z,13Z,16Z)/16:1(9Z)); enzyme: CDP-diacylglycerol--glycerol-3-phosphate 3-phosphatidyltransferase, mitochondrial (PGS1); EC 2.7.8.5
6. Water + PGP(22:5(4Z,7Z,10Z,13Z,16Z)/16:1(9Z)) => PG(22:5(4Z,7Z,10Z,13Z,16Z)/16:1(9Z)) + Phosphate; enzyme: Phosphatidylglycerophosphatase and protein-tyrosine phosphatase 1 (PTPMT1)
7. CDP-DG(22:5(4Z,7Z,10Z,13Z,16Z)/22:5(4Z,7Z,10Z,13Z,16Z)) + PG(22:5(4Z,7Z,10Z,13Z,16Z)/16:1(9Z)) => Cytidine monophosphate + CL(22:5(4Z,7Z,10Z,13Z,16Z)/16:1(9Z)/22:5(4Z,7Z,10Z,13Z,16Z)/22:5(4Z,7Z,10Z,13Z,16Z)); enzyme: Cardiolipin synthase (CRLS1)

## Linked pathways
Glycolysis via Dihydroxyacetone phosphate

## References
PMID 16678169, PMID 21173190, PMID 22409430, PMID 18238778, PMID 16460752, PMID 24549054, PMID 7772607, PMID 14702039, PMID 17974005